Valine, leucine and isoleucine degradation in Fructilactobacillus sanfranciscensis
Subsystem of Lactobacillus sanfranciscensis DSM 20451 (Tjmoutinho/Lactobacillus), a genome-scale metabolic model of Fructilactobacillus sanfranciscensis. It holds 4 reactions and 2 genes.
The model file names no subsystems; reactions are grouped by the subsystem or pathway that their identifiers have in BiGG, VMH, KEGG or MetaCyc, so a group may be only a fragment of its pathway.

1. (2S,3S)-3-hydroxy-2-methylbutanoyl-CoA:NAD+ oxidoreductase, EC 1.1.1.178, 1.1.1.35
   NAD + 2-methyl-3-hydroxy-butyryl-CoA <=> NADH + H+ + 2-Methylacetoacetyl-CoA  (cytosol)
   Genes: 1423800_._3_._peg_._451 or 1423800_._3_._peg_._451

2. acetyl-CoA:propanoyl-CoA 2-C-acetyltransferase, EC 2.3.1.16, 2.3.1.9
   Acetyl-CoA + Propionyl-CoA <=> CoA + 2-Methylacetoacetyl-CoA  (cytosol)
   Genes: 1423800_._3_._peg_._905

3. L-Leucine:2-oxoglutarate aminotransferase, EC 2.6.1.42, 2.6.1.6, 2.6.1.67
   2-Oxoglutarate + L-Leucine => L-Glutamate + 4MOP  (cytosol)

4. L-Isoleucine:2-oxoglutarate aminotransferase, EC 2.6.1.42
   2-Oxoglutarate + L-Isoleucine => L-Glutamate + 3MOP  (cytosol)

Genes: 1423800_._3_._peg_._451, 1423800_._3_._peg_._905